Pathway: Metabolic pathways - Aquarana catesbeiana (American bullfrog) (part 11 of 12)
KEGG pathway acat01100
Organism: Aquarana catesbeiana (American bullfrog) (Eukaryotes > Animals > Amphibians > Anura)
Genes are placed on KEGG's reference pathway by orthology. The organism may not use every step.

Further reactions
* Bilirubin <=> Biliverdin. Bilirubin + NAD+ <=> Biliverdin + NADH + H+ (R02391, EC 1.3.1.24). Catalysed by biliverdin reductase: BLVRA (141144653); biliverdin reductase / flavin reductase: BLVRB (141107643).
* Bilirubin <=> Biliverdin. Bilirubin + NADP+ <=> Biliverdin + NADPH + H+ (R02393, EC 1.3.1.24). Catalysed by biliverdin reductase: BLVRA; biliverdin reductase / flavin reductase: BLVRB.
* Cysteamine <=> Hypotaurine. Cysteamine + Oxygen <=> Hypotaurine (R02467, EC 1.13.11.19). Catalysed by cysteamine dioxygenase: ADO (141105978).
* Deoxycytidine <=> Deoxyuridine. Deoxycytidine + H2O <=> Deoxyuridine + Ammonia (R02485, EC 3.5.4.5). Catalysed by cytidine deaminase: CDA.
* Deoxyuridine <=> dUMP. ATP + Deoxyuridine <=> ADP + dUMP (R02099, EC 2.7.1.21). Catalysed by thymidine kinase: TK2, TK1.
* Deoxyuridine <=> dUMP. dUMP + H2O <=> Deoxyuridine + Orthophosphate (R02102, EC 3.1.3.5, 3.1.3.89). Catalysed by 5'-nucleotidase: NT5C2, NT5C1A, NT5DC4, NT5C1B, NT5M; 5'-deoxynucleotidase: HDDC2; 5'-nucleotidase: NT5E.
* Deoxyuridine <=> Uracil. Deoxyuridine + Orthophosphate <=> Uracil + 2-Deoxy-D-ribose 1-phosphate (R02484, EC 2.4.2.3, 2.4.2.4). Catalysed by uridine phosphorylase: UPP1, UPP2; thymidine phosphorylase: TYMP.
* (R)-Lactaldehyde <=> Methylglyoxal. (R)-Lactaldehyde + NAD+ <=> Methylglyoxal + NADH + H+ (R02527, EC 1.1.1.79). Catalysed by glyoxylate/hydroxypyruvate reductase: GRHPR, 141102697.
* (R)-S-Lactoylglutathione <=> Methylglyoxal. (R)-S-Lactoylglutathione <=> Glutathione + Methylglyoxal (R02530, EC 4.4.1.5). Catalysed by lactoylglutathione lyase: GLO1 (141141070).
* Prostaglandin F2alpha <=> Prostaglandin E2. Prostaglandin F2alpha + NADP+ <=> Prostaglandin E2 + NADPH + H+ (R02581, EC 1.1.1.184, 1.1.1.189). Catalysed by carbonyl reductase 1: 141129265.
* Prostaglandin E2 <=> Prostaglandin H2. Prostaglandin H2 <=> Prostaglandin E2 (R02265, EC 5.3.99.3). Catalysed by microsomal prostaglandin-E synthase 2: PTGES2 (141108455); microsomal prostaglandin-E synthase 1: PTGES (141108492); cytosolic prostaglandin-E synthase: PTGES3 (141127445).
* N-Trimethyl-2-aminoethylphosphonate <=> CMP-N-trimethyl-2-aminoethylphosphonate. CTP + N-Trimethyl-2-aminoethylphosphonate <=> Diphosphate + CMP-N-trimethyl-2-aminoethylphosphonate (R02590, EC 2.7.7.15). Catalysed by choline-phosphate cytidylyltransferase: PCYT1B, PCYT1A.
* CMP-N-trimethyl-2-aminoethylphosphonate <=> Diacylglyceryl-N-trimethyl-2-aminoethylphosphonate. CMP-N-trimethyl-2-aminoethylphosphonate + 1,2-Diacyl-sn-glycerol <=> CMP + Diacylglyceryl-N-trimethyl-2-aminoethylphosphonate (R04922, EC 2.7.8.2). Catalysed by diacylglycerol cholinephosphotransferase: CHPT1; choline/ethanolamine phosphotransferase: CEPT1.
* beta-D-Fructose 2,6-bisphosphate <=> beta-D-Fructose 6-phosphate. beta-D-Fructose 2,6-bisphosphate + H2O <=> beta-D-Fructose 6-phosphate + Orthophosphate (R02731, EC 3.1.3.46). Catalysed by 6-phosphofructo-2-kinase / fructose-2,6-biphosphatase 3: PFKFB3 (141131744); fructose-2,6-bisphosphatase: TIGAR (141132637).
* beta-D-Fructose 6-phosphate <=> alpha-D-Glucose 6-phosphate. alpha-D-Glucose 6-phosphate <=> beta-D-Fructose 6-phosphate (R02740, EC 5.3.1.9). Catalysed by glucose-6-phosphate isomerase: GPI.
* 2-Deoxy-D-ribose 1-phosphate <=> 2-Deoxy-D-ribose 5-phosphate (R02749, EC 5.4.2.7). Catalysed by phosphoglucomutase / phosphopentomutase: PGM2.
* 2-Deoxy-D-ribose 5-phosphate <=> D-Glyceraldehyde 3-phosphate. 2-Deoxy-D-ribose 5-phosphate <=> D-Glyceraldehyde 3-phosphate + Acetaldehyde (R01066, EC 4.1.2.4). Catalysed by deoxyribose-phosphate aldolase: DERA (141132676).
* 2-Deoxy-D-ribose 5-phosphate <=> Deoxyribose. 2-Deoxy-D-ribose 5-phosphate + ADP <=> Deoxyribose + ATP (R02750, EC 2.7.1.15). Catalysed by ribokinase: RBKS.
* 3-Oxoacyl-[acyl-carrier protein] <=> (3R)-3-Hydroxyacyl-[acyl-carrier protein]. (3R)-3-Hydroxyacyl-[acyl-carrier protein] + NADP+ <=> 3-Oxoacyl-[acyl-carrier protein] + NADPH + H+ (R02767, EC 1.1.1.-). Catalysed by carbonyl reductase 4 / 3-oxoacyl-[acyl-carrier protein] reductase beta subunit: CBR4.
* (3R)-3-Hydroxyacyl-[acyl-carrier protein] <=> trans-2,3-Dehydroacyl-[acyl-carrier protein]. (3R)-3-Hydroxyacyl-[acyl-carrier protein] <=> trans-2,3-Dehydroacyl-[acyl-carrier protein] + H2O (R10208, EC 4.2.1.-). Catalysed by 3-hydroxyacyl-thioester dehydratase, animal type: RPP14.
* P1,P4-Bis(5'-xanthosyl) tetraphosphate <=> XTP. P1,P4-Bis(5'-xanthosyl) tetraphosphate + H2O <=> XTP + Xanthosine 5'-phosphate (R02805, EC 3.6.1.17). Catalysed by bis(5'-nucleosidyl)-tetraphosphatase: NUDT2.
* XTP <=> Xanthosine 5'-phosphate. XTP + H2O <=> Xanthosine 5'-phosphate + Diphosphate (R02720, EC 3.6.1.66). Catalysed by XTP/dITP diphosphohydrolase: ITPA.
* 21-Deoxycortisol <=> Cortisol. 21-Deoxycortisol + [Reduced NADPH---hemoprotein reductase] + Oxygen <=> Cortisol + [Oxidized NADPH---hemoprotein reductase] + H2O (R02838, EC 1.14.14.16). Catalysed by steroid 21-monooxygenase: CYP21A2.
* 5-Hydroxyindoleacetaldehyde <=> Serotonin. Serotonin + H2O + Oxygen <=> 5-Hydroxyindoleacetaldehyde + Ammonia + Hydrogen peroxide (R02908, EC 1.4.3.4). Catalysed by monoamine oxidase: 141128786.
* Pantetheine <=> Pantetheine 4'-phosphate. ATP + Pantetheine <=> ADP + Pantetheine 4'-phosphate (R02971, EC 2.7.1.33). Catalysed by type II pantothenate kinase: PANK1, 141120301, PANK3.
* Leukotriene B4 <=> Leukotriene A4. Leukotriene A4 + H2O <=> Leukotriene B4 (R03057, EC 3.3.2.6). Catalysed by leukotriene-A4 hydrolase: LTA4H (141132173).
* Leukotriene A4 <=> 5(S)-HPETE. 5(S)-HPETE <=> Leukotriene A4 + H2O (R03058, EC 1.13.11.34). Catalysed by arachidonate 5-lipoxygenase: ALOX5 (141106093).
* 5(S)-HPETE <=> Arachidonate. Arachidonate + Oxygen <=> 5(S)-HPETE (R01595, EC 1.13.11.34). Catalysed by arachidonate 5-lipoxygenase: ALOX5.
* 5(S)-HPETE <=> 5(S)-HETE. 2 Glutathione + 5(S)-HPETE <=> Glutathione disulfide + 5(S)-HETE + H2O (R07034, EC 1.11.1.12). Catalysed by phospholipid-hydroperoxide glutathione peroxidase: GPX4.
* Leukotriene C4 <=> Leukotriene A4. Leukotriene A4 + Glutathione <=> Leukotriene C4 (R03059, EC 4.4.1.20). Catalysed by leukotriene-C4 synthase: LTC4S (141132513), 141132516.
* 3-Mercaptolactate <=> Mercaptopyruvate. 3-Mercaptolactate + NAD+ <=> Mercaptopyruvate + NADH + H+ (R03104, EC 1.1.1.27). Catalysed by L-lactate dehydrogenase: 141111907, LDHB.
* N-Formyl-L-aspartate <=> L-Aspartate. N-Formyl-L-aspartate + H2O <=> Formate + L-Aspartate (R00526, EC 3.5.1.15). Catalysed by aspartoacylase: ASPA.
* 4-Trimethylammoniobutanal <=> 4-Trimethylammoniobutanoate. 4-Trimethylammoniobutanal + NAD+ + H2O <=> 4-Trimethylammoniobutanoate + NADH + H+ (R03283, EC 1.2.1.3, 1.2.1.47). Catalysed by aldehyde dehydrogenase (NAD+): ALDH1B1, ALDH16A1, ALDH3A2, ALDH2; aldehyde dehydrogenase family 9 member A1: ALDH9A1; aldehyde dehydrogenase family 7 member A1: ALDH7A1.
* 4-Trimethylammoniobutanoate <=> Carnitine. 4-Trimethylammoniobutanoate + 2-Oxoglutarate + Oxygen <=> Carnitine + Succinate + CO2 (R02397, EC 1.14.11.1). Catalysed by gamma-butyrobetaine dioxygenase: BBOX1 (141112091).
* Pseudouridine <=> Pseudouridine 5'-phosphate. ATP + Pseudouridine <=> ADP + Pseudouridine 5'-phosphate (R03315, EC 2.7.1.83). Catalysed by pseudouridylate synthase / pseudouridine kinase: 141132896.
* D-myo-Inositol 1,3-bisphosphate <=> Inositol 1-phosphate. D-myo-Inositol 1,3-bisphosphate + H2O <=> Inositol 1-phosphate + Orthophosphate (R03330, EC 3.1.3.64). Catalysed by myotubularin: MTM1.
* Protein lysine <=> Procollagen 5-hydroxy-L-lysine. Protein lysine + 2-Oxoglutarate + Oxygen <=> Procollagen 5-hydroxy-L-lysine + Succinate + CO2 (R03376, EC 1.14.11.4). Catalysed by procollagen-lysine,2-oxoglutarate 5-dioxygenase 1: PLOD1 (141111140); procollagen-lysine,2-oxoglutarate 5-dioxygenase 2: PLOD2 (141139598); lysyl hydroxylase/galactosyltransferase/glucosyltransferase: 141133587.
* Procollagen 5-hydroxy-L-lysine <=> 5-(D-Galactosyloxy)-L-lysine-procollagen. UDP-alpha-D-galactose + Procollagen 5-hydroxy-L-lysine <=> UDP + 5-(D-Galactosyloxy)-L-lysine-procollagen (R03380, EC 2.4.1.50). Catalysed by collagen beta-1,O-galactosyltransferase: COLGALT2 (141103362), CERCAM (141108638), COLGALT1 (141133242); lysyl hydroxylase/galactosyltransferase/glucosyltransferase: 141133587.
* L-Hydroxylysine <=> 5-Phosphooxy-L-lysine. GTP + L-Hydroxylysine <=> GDP + 5-Phosphooxy-L-lysine (R03378, EC 2.7.1.81). Catalysed by hydroxylysine kinase: HYKK (141131548).
* 1-(1-Alkenyl)-sn-glycero-3-phosphoethanolamine <=> sn-Glycero-3-phosphoethanolamine. 1-(1-Alkenyl)-sn-glycero-3-phosphoethanolamine + H2O <=> Aldehyde + sn-Glycero-3-phosphoethanolamine (R03415, EC 3.3.2.2). Catalysed by alkenylglycerophosphocholine hydrolase: TMEM86A (141111911).
* N6,N6,N6-Trimethyl-L-lysine <=> (3S)-3-Hydroxy-N6,N6,N6-trimethyl-L-lysine. N6,N6,N6-Trimethyl-L-lysine + 2-Oxoglutarate + Oxygen <=> (3S)-3-Hydroxy-N6,N6,N6-trimethyl-L-lysine + Succinate + CO2 (R03451, EC 1.14.11.8). Catalysed by trimethyllysine dioxygenase: TMLHE (141107969).
* 1D-myo-Inositol 3,4,5,6-tetrakisphosphate <=> 1D-myo-Inositol 1,3,4,5,6-pentakisphosphate. ATP + 1D-myo-Inositol 3,4,5,6-tetrakisphosphate <=> ADP + 1D-myo-Inositol 1,3,4,5,6-pentakisphosphate (R03479, EC 2.7.1.134). Catalysed by inositol-1,3,4-trisphosphate 5/6-kinase / inositol-tetrakisphosphate 1-kinase: 141107786, ITPK1.
* Phylloquinone <=> Vitamin K1 epoxide. Phylloquinone + Oxidized dithiothreitol + H2O <=> Vitamin K1 epoxide + Dithiothreitol (R03511, EC 1.17.4.4). Catalysed by vitamin-K-epoxide reductase (warfarin-sensitive): VKORC1L1 (141128055), 141148278.
* Vitamin K1 epoxide <=> Phylloquinol. Gla protein + Vitamin K1 epoxide + H2O <=> Gla protein precursor + Phylloquinol + CO2 + Oxygen (R05144, EC 4.1.1.90). Catalysed by vitamin K-dependent gamma-carboxylase: GGCX (141133025).
* 2-Hydroxyglutarate <=> 2-Oxoglutarate. 2-Hydroxyglutarate + FAD <=> 2-Oxoglutarate + FADH2 (R03534, EC 1.1.99.2). Catalysed by 2-hydroxyglutarate dehydrogenase: L2HGDH (141116385).
* Carbamate <=> Carbamoyl phosphate. ATP + Carbamate <=> ADP + Carbamoyl phosphate (R01395, EC 6.3.5.5). Catalysed by carbamoyl-phosphate synthase / aspartate carbamoyltransferase / dihydroorotase: CAD.
* L-Selenocysteine <=> L-Alanine + Hydrogen selenide. L-Selenocysteine + Reduced acceptor <=> Hydrogen selenide + L-Alanine + Acceptor (R03599, EC 4.4.1.16). Catalysed by selenocysteine lyase: SCLY (141139507).
* Hydrogen selenide <=> Selenophosphoric acid. ATP + Hydrogen selenide + H2O <=> AMP + Selenophosphoric acid + Orthophosphate (R03595, EC 2.7.9.3). Catalysed by selenide, water dikinase: 141108621, SEPHS1 (141131809).
* Selenophosphoric acid <=> L-Selenocysteinyl-tRNA(Sec). O-Phosphoseryl-tRNA(Sec) + Selenophosphoric acid + H2O <=> L-Selenocysteinyl-tRNA(Sec) + 2 Orthophosphate (R08224, EC 2.9.1.2). Catalysed by O-phospho-L-seryl-tRNASec:L-selenocysteinyl-tRNA synthase: SEPSECS (141116769).
* Linoleate <=> Phosphatidylcholine. Phosphatidylcholine + H2O <=> 1-Acyl-sn-glycero-3-phosphocholine + Linoleate (R07064, EC 3.1.1.4). Catalysed by secretory phospholipase A2: 141101772, PLA2G12B, 141110264, PLA2G12A, 141111019, 141111737, PROCA1, PLA2G1B; phospholipase B1, membrane-associated: PLB1; cytosolic phospholipase A2: PLA2G4A, PLA2G4F, 141117501, 141117672, 141123276, 141123342, 141123368, 141123432, 141123532, 141123548, 141128874, 141128916, 141128922, 141128932, 141128992, 141129234, 141139315; calcium-independent phospholipase A2: PLA2G6.
* Glutaminyl-tRNA <=> L-Glutamine. ATP + L-Glutamine + tRNA(Gln) <=> AMP + Diphosphate + Glutaminyl-tRNA (R03652, EC 6.1.1.18). Catalysed by glutaminyl-tRNA synthetase: QARS1 (141102855).
* L-Dopachrome <=> 5,6-Dihydroxyindole-2-carboxylate (R03673, EC 5.3.3.12). Catalysed by dopachrome tautomerase: DCT (141127671).
* 5,6-Dihydroxyindole-2-carboxylate <=> 5,6-Indolequinone-2-carboxylic acid. 2 5,6-Dihydroxyindole-2-carboxylate + Oxygen <=> 2 5,6-Indolequinone-2-carboxylic acid + 2 H2O (R08965, EC 1.14.18.-). Catalysed by tyrosinase-related protein 1: TYRP1 (141148212).
* 2-Dehydro-3-deoxy-L-fuconate <=> L-Fuconate. L-Fuconate <=> 2-Dehydro-3-deoxy-L-fuconate + H2O (R03688, EC 4.2.1.68). Catalysed by L-fuconate dehydratase: ENOSF1 (141145094).
* Aminoacetone <=> Methylglyoxal. Aminoacetone + H2O + Oxygen <=> Methylglyoxal + Ammonia + Hydrogen peroxide (R02529, EC 1.4.3.4). Catalysed by monoamine oxidase: 141128786.
* Linoleoyl-CoA <=> gamma-Linolenoyl-CoA. Linoleoyl-CoA + 2 Ferrocytochrome b5 + Oxygen + 2 H+ <=> gamma-Linolenoyl-CoA + 2 Ferricytochrome b5 + 2 H2O (R03814, EC 1.14.19.3). Catalysed by acyl-CoA 6-desaturase (Delta-6 desaturase): 141112132.
* Tryparedoxin <=> Tryparedoxin disulfide. 2'-Deoxyribonucleoside diphosphate + Tryparedoxin disulfide + H2O <=> Ribonucleoside diphosphate + Tryparedoxin (R08363, EC 1.17.4.1). Catalysed by ribonucleoside-diphosphate reductase subunit M1: RRM1; ribonucleoside-diphosphate reductase subunit M2: RRM2.
* Protein lysine <=> Protein N6-methyl-L-lysine. Protein lysine + S-Adenosyl-L-methionine <=> Protein N6-methyl-L-lysine + S-Adenosyl-L-homocysteine (R03875, EC 2.1.1.354, 2.1.1.355, 2.1.1.356, 2.1.1.357, 2.1.1.359, 2.1.1.360, 2.1.1.361, 2.1.1.364, 2.1.1.367, 2.1.1.370, 2.1.1.371, 2.1.1.60). Catalysed by [histone H3]-lysine9 N-methyltransferase (ecotropic virus integration site 1 protein): MECOM (141139743); [histone H3]-lysine4 N-trimethyltransferase ASH1L: ASH1L (141116469); [histone H3]-lysine4 N-trimethyltransferase MLL1: KMT2A (141110826); [histone H3]-lysine4 N-trimethyltransferase MLL3: KMT2C (141144358); [histone H3]-lysine4 N-trimethyltransferase MLL5: KMT2E (141131863); [histone H3]-lysine9 N-trimethyltransferase SUV39H: SUV39H1 (141108415), SUV39H2 (141131816); [histone H3]-lysine9 N-trimethyltransferase EHMT: EHMT2 (141107580), EHMT1 (141108266); [histone H3]-lysine4 N-trimethyltransferase SETD1: SETD1B (141140022), SETD1A (141148358); [histone H3]-lysine36 N-trimethyltransferase: SETD2 (141145632); [histone H3]-lysine36 N-dimethyltransferase NSD2: NSD2 (141118551); [histone H3]-lysine4 N-dimethyltransferase / [histone H3]-lysine27 N-dimethyltransferase: NSD3 (141133156); [histone H3]-lysine4/36 N-trimethyltransferase SMYD: SMYD1 (141119424), SMYD3 (141140634), SMYD2 (141140864); [histone H3]-lysine79 N-trimethyltransferase: DOT1L (141106070); [histone H4]-lysine20 N-methyltransferase SETD8: KMT5A (141140234); [histone H3]-lysine27 N-trimethyltransferase EZH2: EZH2 (141144600); [histone H3]-lysine4 N-methyltransferase: SETD7 (141111835); [histone H3]-lysine9 N-trimethyltransferase PRDM2: PRDM2 (141111439); [histone H3]-lysine36 N-dimethyltransferase SETMAR: 141102302; [histone H3]-lysine4 N-trimethyltransferase MLL4: KMT2B (141110317); [histone H3]-lysine36 N-dimethyltransferase NSD1: NSD1 (141132259); [histone H3]-lysine27 N-trimethyltransferase EZH1: EZH1 (141114529); calmodulin-lysine N-methyltransferase: CAMKMT (141140927); [histone H4]-lysine20 N-methyltransferase PRDM6: PRDM6 (141138903); [histone H3]-lysine9 N-methyltransferase: PRDM16 (141111359).
* Protein N6-methyl-L-lysine <=> Protein N6,N6-dimethyl-L-lysine. S-Adenosyl-L-methionine + Protein N6-methyl-L-lysine <=> S-Adenosyl-L-homocysteine + Protein N6,N6-dimethyl-L-lysine (R04866, EC 2.1.1.354, 2.1.1.355, 2.1.1.356, 2.1.1.357, 2.1.1.359, 2.1.1.360, 2.1.1.362, 2.1.1.370, 2.1.1.371, 2.1.1.60). Catalysed by [histone H3]-lysine4 N-trimethyltransferase ASH1L: ASH1L; [histone H3]-lysine4 N-trimethyltransferase MLL1: KMT2A; [histone H3]-lysine4 N-trimethyltransferase MLL3: KMT2C; [histone H3]-lysine4 N-trimethyltransferase MLL5: KMT2E; [histone H3]-lysine9 N-trimethyltransferase SUV39H: SUV39H1, SUV39H2; [histone H3]-lysine9 N-trimethyltransferase EHMT: EHMT2, EHMT1; [histone H3]-lysine4 N-trimethyltransferase SETD1: SETD1B, SETD1A; [histone H3]-lysine36 N-trimethyltransferase: SETD2; [histone H3]-lysine36 N-dimethyltransferase NSD2: NSD2; [histone H3]-lysine4 N-dimethyltransferase / [histone H3]-lysine27 N-dimethyltransferase: NSD3; [histone H3]-lysine4/36 N-trimethyltransferase SMYD: SMYD1, SMYD3, SMYD2; [histone H3]-lysine79 N-trimethyltransferase: DOT1L; [histone H4]-N-methyl-L-lysine20 N-methyltransferase: 141110960, KMT5B (141112432); [histone H3]-lysine27 N-trimethyltransferase EZH2: EZH2; [histone H3]-lysine9 N-trimethyltransferase PRDM2: PRDM2; [histone H3]-lysine36 N-dimethyltransferase SETMAR: 141102302; [histone H3]-lysine4 N-trimethyltransferase MLL4: KMT2B; [histone H3]-lysine36 N-dimethyltransferase NSD1: NSD1; [histone H3]-lysine27 N-trimethyltransferase EZH1: EZH1; calmodulin-lysine N-methyltransferase: CAMKMT.
* Protein N6,N6-dimethyl-L-lysine <=> Protein N6,N6,N6-trimethyl-L-lysine. S-Adenosyl-L-methionine + Protein N6,N6-dimethyl-L-lysine <=> S-Adenosyl-L-homocysteine + Protein N6,N6,N6-trimethyl-L-lysine (R04867, EC 2.1.1.354, 2.1.1.355, 2.1.1.356, 2.1.1.359, 2.1.1.360, 2.1.1.366, 2.1.1.60). Catalysed by [histone H3]-lysine4 N-trimethyltransferase ASH1L: ASH1L; [histone H3]-lysine4 N-trimethyltransferase MLL1: KMT2A; [histone H3]-lysine4 N-trimethyltransferase MLL3: KMT2C; [histone H3]-lysine4 N-trimethyltransferase MLL5: KMT2E; [histone H3]-lysine9 N-trimethyltransferase SUV39H: SUV39H1, SUV39H2; [histone H3]-lysine9 N-trimethyltransferase EHMT: EHMT2, EHMT1; [histone H3]-N6,N6-dimethyl-lysine9 N-methyltransferase: SETDB1 (141117416); [histone H3]-lysine4 N-trimethyltransferase SETD1: SETD1B, SETD1A; [histone H3]-lysine36 N-trimethyltransferase: SETD2; [histone H3]-lysine36 N-dimethyltransferase NSD2: NSD2; [histone H3]-lysine4 N-dimethyltransferase / [histone H3]-lysine27 N-dimethyltransferase: NSD3; [histone H3]-lysine4/36 N-trimethyltransferase SMYD: SMYD1, SMYD3, SMYD2; [histone H3]-lysine79 N-trimethyltransferase: DOT1L; [histone H3]-lysine27 N-trimethyltransferase EZH2: EZH2; [histone H3]-lysine9 N-trimethyltransferase PRDM2: PRDM2; [histone H3]-lysine4 N-trimethyltransferase MLL4: KMT2B; [histone H3]-lysine36 N-dimethyltransferase NSD1: NSD1; [histone H3]-lysine27 N-trimethyltransferase EZH1: EZH1; calmodulin-lysine N-methyltransferase: CAMKMT.
* Glutaminyl-tRNA <=> L-Glutamyl-tRNA(Gln). Glutaminyl-tRNA + L-Glutamate + Orthophosphate + ADP <=> L-Glutamyl-tRNA(Gln) + L-Glutamine + ATP + H2O (R03905, EC 6.3.5.7). Catalysed by aspartyl-tRNA(Asn)/glutamyl-tRNA(Gln) amidotransferase subunit A: QRSL1 (141140157); aspartyl-tRNA(Asn)/glutamyl-tRNA(Gln) amidotransferase subunit B: GATB (141112319); aspartyl-tRNA(Asn)/glutamyl-tRNA(Gln) amidotransferase subunit C: GATC (141143021).
* Chondroitin <=> Dermatan (R04104, EC 5.1.3.19). Catalysed by chondroitin-glucuronate 5-epimerase: DSE (141140208), DSEL (141145029).
* 3-Hydroxyisovaleryl-CoA <=> 3-Methylcrotonyl-CoA. 3-Hydroxyisovaleryl-CoA <=> 3-Methylcrotonyl-CoA + H2O (R04137, EC 4.2.1.17). Catalysed by enoyl-CoA hydratase: ECHS1; enoyl-CoA hydratase / 3-hydroxyacyl-CoA dehydrogenase / 3,2-trans-enoyl-CoA isomerase: EHHADH; enoyl-CoA hydratase / long-chain 3-hydroxyacyl-CoA dehydrogenase: HADHA.
* 2-Acyl-1-alkyl-sn-glycero-3-phosphate <=> 1-Alkyl-2-acylglycerol. 2-Acyl-1-alkyl-sn-glycero-3-phosphate + H2O <=> 1-Alkyl-2-acylglycerol + Orthophosphate (R04162, EC 3.1.3.4). Catalysed by phospholipid phosphatase: PLPP3, PLPP2, PLPP1, 141133438.
* Globoside <=> alpha-D-Galactosyl-(1->4)-beta-D-galactosyl-(1->4)-beta-D-glucosyl-(1<->1)-ceramide. alpha-D-Galactosyl-(1->4)-beta-D-galactosyl-(1->4)-beta-D-glucosyl-(1<->1)-ceramide + N-Acetyl-D-galactosamine <=> Globoside + H2O (R04184, EC 3.2.1.52). Catalysed by hexosaminidase: 141134725, 141134736.
* alpha-D-Galactosyl-(1->4)-beta-D-galactosyl-(1->4)-beta-D-glucosyl-(1<->1)-ceramide <=> Lactosylceramide. alpha-D-Galactosyl-(1->4)-beta-D-galactosyl-(1->4)-beta-D-glucosyl-(1<->1)-ceramide + H2O <=> D-Galactose + Lactosylceramide (R03618, EC 3.2.1.22). Catalysed by alpha-galactosidase: 141108750.
* (2S,3S)-3-Hydroxy-2-methylbutanoyl-CoA <=> 2-Methylacetoacetyl-CoA. (2S,3S)-3-Hydroxy-2-methylbutanoyl-CoA + NAD+ <=> 2-Methylacetoacetyl-CoA + NADH + H+ (R04203, EC 1.1.1.178, 1.1.1.35). Catalysed by 3-hydroxyacyl-CoA dehydrogenase: HADH; enoyl-CoA hydratase / 3-hydroxyacyl-CoA dehydrogenase / 3,2-trans-enoyl-CoA isomerase: EHHADH; 3-hydroxyacyl-CoA dehydrogenase / 3-hydroxy-2-methylbutyryl-CoA dehydrogenase: HSD17B10 (141108804).
* (2S,3S)-3-Hydroxy-2-methylbutanoyl-CoA <=> 2-Methylbut-2-enoyl-CoA. (2S,3S)-3-Hydroxy-2-methylbutanoyl-CoA <=> 2-Methylbut-2-enoyl-CoA + H2O (R04204, EC 4.2.1.17). Catalysed by enoyl-CoA hydratase: ECHS1; enoyl-CoA hydratase / 3-hydroxyacyl-CoA dehydrogenase / 3,2-trans-enoyl-CoA isomerase: EHHADH; enoyl-CoA hydratase / long-chain 3-hydroxyacyl-CoA dehydrogenase: HADHA.
* 2-Methylbut-2-enoyl-CoA <=> (S)-2-Methylbutanoyl-CoA. (S)-2-Methylbutanoyl-CoA + Acceptor <=> 2-Methylbut-2-enoyl-CoA + Reduced acceptor (R03172, EC 1.3.8.1, 1.3.8.5, 1.3.8.7). Catalysed by butyryl-CoA dehydrogenase: ACADS; acyl-CoA dehydrogenase: ACADM; short-chain 2-methylacyl-CoA dehydrogenase: ACADSB.
* 2-Aminoethylphosphonate <=> CMP-2-aminoethylphosphonate. CTP + 2-Aminoethylphosphonate <=> Diphosphate + CMP-2-aminoethylphosphonate (R04247, EC 2.7.7.14). Catalysed by ethanolamine-phosphate cytidylyltransferase: PCYT2.
* CMP-2-aminoethylphosphonate <=> Diacylglyceryl-2-aminoethylphosphonate. CMP-2-aminoethylphosphonate + 1,2-Diacyl-sn-glycerol <=> CMP + Diacylglyceryl-2-aminoethylphosphonate (R04920, EC 2.7.8.1). Catalysed by ethanolaminephosphotransferase: SELENOI, 141146062; choline/ethanolamine phosphotransferase: CEPT1.
* trans-3-Hydroxy-L-proline <=> 1-Pyrroline-2-carboxylate. trans-3-Hydroxy-L-proline <=> 1-Pyrroline-2-carboxylate + H2O (R04374, EC 4.2.1.77). Catalysed by trans-L-3-hydroxyproline dehydratase: L3HYPDH (141116877).
* 1-(1-Alkenyl)-sn-glycero-3-phosphoethanolamine <=> O-1-Alk-1-enyl-2-acyl-sn-glycero-3-phosphoethanolamine. Acyl-CoA + 1-(1-Alkenyl)-sn-glycero-3-phosphoethanolamine <=> CoA + O-1-Alk-1-enyl-2-acyl-sn-glycero-3-phosphoethanolamine (R04413, EC 2.3.1.121). Catalysed by lysophospholipid acyltransferase: LPCAT4.
* O-1-Alk-1-enyl-2-acyl-sn-glycero-3-phosphoethanolamine <=> 1-Alkyl-2-acylglycerophosphoethanolamine. 1-Alkyl-2-acylglycerophosphoethanolamine + 2 Ferrocytochrome b5 + Oxygen + 2 H+ <=> O-1-Alk-1-enyl-2-acyl-sn-glycero-3-phosphoethanolamine + 2 Ferricytochrome b5 + 2 H2O (R04571, EC 1.14.19.77). Catalysed by plasmanylethanolamine desaturase: PEDS1 (141113924).
* O-1-Alk-1-enyl-2-acyl-sn-glycero-3-phosphoethanolamine <=> 1-Alkenyl-2-acylglycerol. O-1-Alk-1-enyl-2-acyl-sn-glycero-3-phosphoethanolamine + CMP <=> 1-Alkenyl-2-acylglycerol + CDP-ethanolamine (R07384, EC 2.7.8.1). Catalysed by ethanolaminephosphotransferase: SELENOI, 141146062; choline/ethanolamine phosphotransferase: CEPT1.
* O-1-Alk-1-enyl-2-acyl-sn-glycero-3-phosphoethanolamine <=> 2-Acyl-1-(1-alkenyl)-sn-glycero-3-phosphate. O-1-Alk-1-enyl-2-acyl-sn-glycero-3-phosphoethanolamine + H2O <=> 2-Acyl-1-(1-alkenyl)-sn-glycero-3-phosphate + Ethanolamine (R07385, EC 3.1.4.4). Catalysed by phospholipase D1/2: PLD2, PLD1; phospholipase D3/4: PLD3.
* Phosphatidylinositol-3,4,5-trisphosphate <=> 1-Phosphatidyl-D-myo-inositol 4,5-bisphosphate. Phosphatidylinositol-3,4,5-trisphosphate + H2O <=> 1-Phosphatidyl-D-myo-inositol 4,5-bisphosphate + Orthophosphate (R04513, EC 3.1.3.67). Catalysed by phosphatidylinositol-3,4,5-trisphosphate 3-phosphatase and dual-specificity protein phosphatase PTEN: PTEN.
* Phosphatidylinositol-3,4,5-trisphosphate <=> 1-Phosphatidyl-D-myo-inositol 4,5-bisphosphate. ATP + 1-Phosphatidyl-D-myo-inositol 4,5-bisphosphate <=> ADP + Phosphatidylinositol-3,4,5-trisphosphate (R04545, EC 2.7.1.153). Catalysed by phosphatidylinositol-4,5-bisphosphate 3-kinase catalytic subunit alpha/beta/delta: PIK3CD (141111334), PIK3CB (141139587), PIK3CA (141139779); phosphatidylinositol-4,5-bisphosphate 3-kinase catalytic subunit gamma: PIK3CG (141131873).
* D-Galactosyl-N-acetyl-D-galactosaminyl-(N-acetylneuraminyl)-D-galactosyl-D-glucosylceramide <=> N-Acetyl-D-galactosaminyl-(N-acetylneuraminyl)-D-galactosyl-D-glucosylceramide. D-Galactosyl-N-acetyl-D-galactosaminyl-(N-acetylneuraminyl)-D-galactosyl-D-glucosylceramide + H2O <=> N-Acetyl-D-galactosaminyl-(N-acetylneuraminyl)-D-galactosyl-D-glucosylceramide + D-Galactose (R04633, EC 3.2.1.23). Catalysed by beta-galactosidase: GLB1.
* N-Acetyl-D-galactosaminyl-(N-acetylneuraminyl)-D-galactosyl-D-glucosylceramide <=> GM3. N-Acetyl-D-galactosaminyl-(N-acetylneuraminyl)-D-galactosyl-D-glucosylceramide + H2O <=> GM3 + N-Acetyl-D-galactosamine (R04586, EC 3.2.1.52). Catalysed by hexosaminidase: 141134725, 141134736.
* GM3 <=> Lactosylceramide. Lactosylceramide + N-Acetylneuraminate <=> GM3 + H2O (R03491, EC 3.2.1.18). Catalysed by sialidase-1: NEU1; sialidase-2/3/4: NEU3, 141126885, NEU4.
* 17alpha,21-Dihydroxy-5beta-pregnane-3,11,20-trione <=> Cortisone. 17alpha,21-Dihydroxy-5beta-pregnane-3,11,20-trione + NADP+ <=> Cortisone + NADPH + H+ (R02893, EC 1.3.1.3). Catalysed by 3-oxo-5-beta-steroid 4-dehydrogenase: 141132844.
* Dihydrocortisol <=> Cortisol. Dihydrocortisol + NADP+ <=> Cortisol + NADPH + H+ (R02841, EC 1.3.1.3). Catalysed by 3-oxo-5-beta-steroid 4-dehydrogenase: 141132844.
* 21-Deoxycortisol <=> 11beta-Hydroxyprogesterone. 21-Deoxycortisol + [Oxidized NADPH---hemoprotein reductase] + H2O <=> 11beta-Hydroxyprogesterone + [Reduced NADPH---hemoprotein reductase] + Oxygen (R04852, EC 1.14.14.19). Catalysed by steroid 17alpha-monooxygenase / 17alpha-hydroxyprogesterone deacetylase: CYP17A1.
* 5-Hydroxyindoleacetaldehyde <=> 5-Hydroxyindoleacetate. 5-Hydroxyindoleacetaldehyde + NAD+ + H2O <=> 5-Hydroxyindoleacetate + H+ + NADH (R04903, EC 1.2.1.3). Catalysed by aldehyde dehydrogenase (NAD+): ALDH1B1, ALDH16A1, ALDH3A2, ALDH2; aldehyde dehydrogenase family 9 member A1: ALDH9A1; aldehyde dehydrogenase family 7 member A1: ALDH7A1.
* 5-Hydroxyindoleacetaldehyde <=> 5-Hydroxyindoleacetate. 5-Hydroxyindoleacetaldehyde + Oxygen + H2O <=> 5-Hydroxyindoleacetate + Hydrogen peroxide (R04904, EC 1.2.3.1). Catalysed by aldehyde oxidase: 141146728.
* 5-Hydroxykynurenamine <=> 4,6-Dihydroxyquinoline. 5-Hydroxykynurenamine + H2O + Oxygen <=> 4,6-Dihydroxyquinoline + Ammonia + Hydrogen peroxide + H2O (R04908, EC 1.4.3.4). Catalysed by monoamine oxidase: 141128786.
* 5-Hydroxykynurenamine <=> 5-Hydroxykynurenine. 5-Hydroxykynurenamine + CO2 <=> 5-Hydroxykynurenine (R04909, EC 4.1.1.28). Catalysed by aromatic-L-amino-acid/L-tryptophan decarboxylase: DDC.
* Se-Methyl-L-selenocysteine <=> Methaneselenol. Se-Methyl-L-selenocysteine + H2O <=> Pyruvate + Ammonia + Methaneselenol (R09366, EC 4.4.1.13). Catalysed by kynurenine---oxoglutarate transaminase / cysteine-S-conjugate beta-lyase / glutamine---phenylpyruvate transaminase: KYAT3, KYAT1.
* L-Selenocystathionine <=> Selenohomocysteine. L-Selenocystathionine + H2O <=> Selenohomocysteine + Ammonia + Pyruvate (R04941, EC 4.4.1.13). Catalysed by kynurenine---oxoglutarate transaminase / cysteine-S-conjugate beta-lyase / glutamine---phenylpyruvate transaminase: KYAT3, KYAT1.
* Selenohomocysteine <=> L-Selenomethionine. Selenohomocysteine + 5-Methyltetrahydropteroyltri-L-glutamate <=> L-Selenomethionine + Tetrahydropteroyltri-L-glutamate (R09365, EC 2.1.1.13). Catalysed by 5-methyltetrahydrofolate--homocysteine methyltransferase: MTR.
* L-Selenomethionine <=> Selenomethionyl-tRNA(Met). ATP + L-Selenomethionine + tRNA(Met) <=> AMP + Diphosphate + Selenomethionyl-tRNA(Met) (R04773, EC 6.1.1.10). Catalysed by methionyl-tRNA synthetase: MARS2 (141108726), MARS1 (141127402).
* D-Urobilinogen <=> Bilirubin beta-diglucuronide. Bilirubin beta-diglucuronide + 2 H2O + 3 Reduced acceptor <=> D-Urobilinogen + 2 D-Glucuronate + 3 Acceptor (R04979, EC 3.2.1.31). Catalysed by beta-glucuronidase: GUSB.
* GA1 <=> GA2. GA1 + H2O <=> GA2 + D-Galactose (R05112, EC 3.2.1.23). Catalysed by beta-galactosidase: GLB1.
* GA2 <=> Lactosylceramide. GA2 + H2O <=> Lactosylceramide + N-Acetyl-D-galactosamine (R03492, EC 3.2.1.52). Catalysed by hexosaminidase: 141134725, 141134736.
* trans-3-Chloroacrylic acid <=> trans-3-Chloroallyl aldehyde. trans-3-Chloroallyl aldehyde + H2O <=> trans-3-Chloroacrylic acid + 2 H+ (R05237, EC 1.2.1.3). Catalysed by aldehyde dehydrogenase (NAD+): ALDH1B1, ALDH16A1, ALDH3A2, ALDH2.
* trans-3-Chloroallyl aldehyde <=> trans-3-Chloro-2-propene-1-ol. trans-3-Chloro-2-propene-1-ol + NAD+ <=> trans-3-Chloroallyl aldehyde + NADH + H+ (R05233, EC 1.1.1.1). Catalysed by S-(hydroxymethyl)glutathione dehydrogenase / alcohol dehydrogenase: 141110032.
* cis-3-Chloroacrylic acid <=> cis-3-Chloroallyl aldehyde. cis-3-Chloroallyl aldehyde + H2O <=> cis-3-Chloroacrylic acid + 2 H+ (R05238, EC 1.2.1.3). Catalysed by aldehyde dehydrogenase (NAD+): ALDH1B1, ALDH16A1, ALDH3A2, ALDH2.
* cis-3-Chloroallyl aldehyde <=> cis-3-Chloro-2-propene-1-ol. cis-3-Chloro-2-propene-1-ol + NAD+ <=> cis-3-Chloroallyl aldehyde + NADH + H+ (R05234, EC 1.1.1.1). Catalysed by S-(hydroxymethyl)glutathione dehydrogenase / alcohol dehydrogenase: 141110032.
* Chloroacetic acid <=> Chloroacetaldehyde. Chloroacetaldehyde + NAD+ + H2O <=> Chloroacetic acid + NADH + H+ (R05286, EC 1.2.1.3). Catalysed by aldehyde dehydrogenase (NAD+): ALDH1B1, ALDH16A1, ALDH3A2, ALDH2.
* cis-2-Chloro-4-carboxymethylenebut-2-en-1,4-olide <=> 2-Chloromaleylacetate. cis-2-Chloro-4-carboxymethylenebut-2-en-1,4-olide + H2O <=> 2-Chloromaleylacetate (R05511, EC 3.1.1.45). Catalysed by carboxymethylenebutenolidase: CMBL.
* Reduced riboflavin <=> Riboflavin. Reduced riboflavin + NADP+ <=> Riboflavin + NADPH + H+ (R05707, EC 1.5.1.30). Catalysed by biliverdin reductase / flavin reductase: BLVRB.
* 1-Phosphatidyl-1D-myo-inositol 3,5-bisphosphate <=> 1-Phosphatidyl-1D-myo-inositol 3-phosphate. ATP + 1-Phosphatidyl-1D-myo-inositol 3-phosphate <=> ADP + 1-Phosphatidyl-1D-myo-inositol 3,5-bisphosphate (R05802, EC 2.7.1.150). Catalysed by 1-phosphatidylinositol-3-phosphate 5-kinase: PIKFYVE (141146810).
* Sialyl-Tn antigen <=> Tn antigen. CMP-N-acetylneuraminate + Tn antigen <=> CMP + Sialyl-Tn antigen (R05911, EC 2.4.3.3). Catalysed by alpha-N-acetylgalactosaminide alpha-2,6-sialyltransferase (sialyltransferase 7A): ST6GALNAC1.
* GT1aalpha <=> GD1a. CMP-N-acetylneuraminate + GD1a <=> CMP + GT1aalpha (R05945). Catalysed by N-acetylgalactosaminide alpha-2,6-sialyltransferase (sialyltransferase 7F): ST6GALNAC6 (141108646).
* GQ1balpha <=> GT1b. CMP-N-acetylneuraminate + GT1b <=> CMP + GQ1balpha (R05951). Catalysed by N-acetylgalactosaminide alpha-2,6-sialyltransferase (sialyltransferase 7F): ST6GALNAC6.
